Reactions with no subsystem in an organism or community that the file does not name (part 2 of 3)
Subsystem of Aliivibrio_sp_A31_bc75_testmultiplegenomes (TheMEMOLab/SalmonMicrobialGenomeAtlas_SMGA), a genome-scale metabolic model of an organism or community that the file does not name. It holds 316 reactions and 248 genes.

- H2O + alaasp ⇌ L-Alanine + L-Aspartate in the cytosol. RXN0 6975c (EC 3.4.13.18), encoded by Aliivibrio_sp._A31_bc75__testmultiplegenomes.RAST.CDS.2485 or Aliivibrio_sp._A31_bc75__testmultiplegenomes.RAST.CDS.267 or Aliivibrio_sp._A31_bc75__testmultiplegenomes.RAST.CDS.528 or (Aliivibrio_sp._A31_bc75__testmultiplegenomes.RAST.CDS.2639 or Aliivibrio_sp._A31_bc75__testmultiplegenomes.RAST.CDS.2305) or Aliivibrio_sp._A31_bc75__testmultiplegenomes.RAST.CDS.267 or Aliivibrio_sp._A31_bc75__testmultiplegenomes.RAST.CDS.1266.
- H2O + H+ + metala ⇌ L-Methionine + L-Alanine in the cytosol. methionyl aminopeptidase, encoded by Aliivibrio_sp._A31_bc75__testmultiplegenomes.RAST.CDS.2485 or Aliivibrio_sp._A31_bc75__testmultiplegenomes.RAST.CDS.267 or Aliivibrio_sp._A31_bc75__testmultiplegenomes.RAST.CDS.528 or (Aliivibrio_sp._A31_bc75__testmultiplegenomes.RAST.CDS.2305 or Aliivibrio_sp._A31_bc75__testmultiplegenomes.RAST.CDS.2639) or Aliivibrio_sp._A31_bc75__testmultiplegenomes.RAST.CDS.267 or Aliivibrio_sp._A31_bc75__testmultiplegenomes.RAST.CDS.1266.
- H2O + alagln ⇌ L-Glutamine + L-Alanine in the cytosol. RXN0 6976c (EC 3.4.13.18), encoded by Aliivibrio_sp._A31_bc75__testmultiplegenomes.RAST.CDS.2485 or Aliivibrio_sp._A31_bc75__testmultiplegenomes.RAST.CDS.267 or Aliivibrio_sp._A31_bc75__testmultiplegenomes.RAST.CDS.528 or (Aliivibrio_sp._A31_bc75__testmultiplegenomes.RAST.CDS.2639 or Aliivibrio_sp._A31_bc75__testmultiplegenomes.RAST.CDS.2305) or Aliivibrio_sp._A31_bc75__testmultiplegenomes.RAST.CDS.267 or Aliivibrio_sp._A31_bc75__testmultiplegenomes.RAST.CDS.1266.
- H2O + L-alanylglycine ⇌ L-Alanine + Glycine in the cytosol. RXN0 6977c (EC 3.4.13.18), encoded by Aliivibrio_sp._A31_bc75__testmultiplegenomes.RAST.CDS.2485 or Aliivibrio_sp._A31_bc75__testmultiplegenomes.RAST.CDS.267 or Aliivibrio_sp._A31_bc75__testmultiplegenomes.RAST.CDS.528 or (Aliivibrio_sp._A31_bc75__testmultiplegenomes.RAST.CDS.2305 or Aliivibrio_sp._A31_bc75__testmultiplegenomes.RAST.CDS.2639) or Aliivibrio_sp._A31_bc75__testmultiplegenomes.RAST.CDS.267 or Aliivibrio_sp._A31_bc75__testmultiplegenomes.RAST.CDS.1266.
- H2O + L alaninylhistidine ⇌ L-Alanine + L-Histidine in the cytosol. RXN0 6978c (EC 3.4.13.18), encoded by Aliivibrio_sp._A31_bc75__testmultiplegenomes.RAST.CDS.2485 or Aliivibrio_sp._A31_bc75__testmultiplegenomes.RAST.CDS.267 or Aliivibrio_sp._A31_bc75__testmultiplegenomes.RAST.CDS.528 or (Aliivibrio_sp._A31_bc75__testmultiplegenomes.RAST.CDS.2639 or Aliivibrio_sp._A31_bc75__testmultiplegenomes.RAST.CDS.2305) or Aliivibrio_sp._A31_bc75__testmultiplegenomes.RAST.CDS.267 or Aliivibrio_sp._A31_bc75__testmultiplegenomes.RAST.CDS.1266.
- H2O + L alaninylthreonine ⇌ L-Alanine + L-Threonine in the cytosol. methionyl aminopeptidase, encoded by Aliivibrio_sp._A31_bc75__testmultiplegenomes.RAST.CDS.2485 or Aliivibrio_sp._A31_bc75__testmultiplegenomes.RAST.CDS.267 or Aliivibrio_sp._A31_bc75__testmultiplegenomes.RAST.CDS.528 or (Aliivibrio_sp._A31_bc75__testmultiplegenomes.RAST.CDS.2305 or Aliivibrio_sp._A31_bc75__testmultiplegenomes.RAST.CDS.2639) or Aliivibrio_sp._A31_bc75__testmultiplegenomes.RAST.CDS.267 or Aliivibrio_sp._A31_bc75__testmultiplegenomes.RAST.CDS.1266.
- H2O + L Glycinylmethionine ⇌ L-Methionine + Glycine in the cytosol. RXN0 6974c (EC 3.4.13.18), encoded by Aliivibrio_sp._A31_bc75__testmultiplegenomes.RAST.CDS.2485 or Aliivibrio_sp._A31_bc75__testmultiplegenomes.RAST.CDS.267 or Aliivibrio_sp._A31_bc75__testmultiplegenomes.RAST.CDS.528 or (Aliivibrio_sp._A31_bc75__testmultiplegenomes.RAST.CDS.2639 or Aliivibrio_sp._A31_bc75__testmultiplegenomes.RAST.CDS.2305) or Aliivibrio_sp._A31_bc75__testmultiplegenomes.RAST.CDS.267 or Aliivibrio_sp._A31_bc75__testmultiplegenomes.RAST.CDS.1266.
- H2O + glyasp ⇌ L-Aspartate + Glycine in the cytosol. RXN0 6987c (EC 3.4.13.18), encoded by Aliivibrio_sp._A31_bc75__testmultiplegenomes.RAST.CDS.2485 or Aliivibrio_sp._A31_bc75__testmultiplegenomes.RAST.CDS.267 or Aliivibrio_sp._A31_bc75__testmultiplegenomes.RAST.CDS.528 or (Aliivibrio_sp._A31_bc75__testmultiplegenomes.RAST.CDS.2639 or Aliivibrio_sp._A31_bc75__testmultiplegenomes.RAST.CDS.2305) or Aliivibrio_sp._A31_bc75__testmultiplegenomes.RAST.CDS.267 or Aliivibrio_sp._A31_bc75__testmultiplegenomes.RAST.CDS.1266.
- H2O + glyasn ⇌ Glycine + L-Asparagine in the cytosol. methionyl aminopeptidase, encoded by Aliivibrio_sp._A31_bc75__testmultiplegenomes.RAST.CDS.2485 or Aliivibrio_sp._A31_bc75__testmultiplegenomes.RAST.CDS.267 or Aliivibrio_sp._A31_bc75__testmultiplegenomes.RAST.CDS.528 or (Aliivibrio_sp._A31_bc75__testmultiplegenomes.RAST.CDS.2305 or Aliivibrio_sp._A31_bc75__testmultiplegenomes.RAST.CDS.2639) or Aliivibrio_sp._A31_bc75__testmultiplegenomes.RAST.CDS.267 or Aliivibrio_sp._A31_bc75__testmultiplegenomes.RAST.CDS.1266.
- H2O + L glycinylglutamine ⇌ L-Glutamine + Glycine in the cytosol. RXN0 6983c (EC 3.4.13.18), encoded by Aliivibrio_sp._A31_bc75__testmultiplegenomes.RAST.CDS.2485 or Aliivibrio_sp._A31_bc75__testmultiplegenomes.RAST.CDS.267 or Aliivibrio_sp._A31_bc75__testmultiplegenomes.RAST.CDS.528 or (Aliivibrio_sp._A31_bc75__testmultiplegenomes.RAST.CDS.2639 or Aliivibrio_sp._A31_bc75__testmultiplegenomes.RAST.CDS.2305) or Aliivibrio_sp._A31_bc75__testmultiplegenomes.RAST.CDS.267 or Aliivibrio_sp._A31_bc75__testmultiplegenomes.RAST.CDS.1266.
- H2O + Glycylleucine ⇌ Glycine + L-Leucine in the cytosol. Gly Leu aminopeptidase (EC 3.4.11.2), encoded by Aliivibrio_sp._A31_bc75__testmultiplegenomes.RAST.CDS.2485 or Aliivibrio_sp._A31_bc75__testmultiplegenomes.RAST.CDS.267 or Aliivibrio_sp._A31_bc75__testmultiplegenomes.RAST.CDS.528 or (Aliivibrio_sp._A31_bc75__testmultiplegenomes.RAST.CDS.2639 or Aliivibrio_sp._A31_bc75__testmultiplegenomes.RAST.CDS.2305) or Aliivibrio_sp._A31_bc75__testmultiplegenomes.RAST.CDS.267 or Aliivibrio_sp._A31_bc75__testmultiplegenomes.RAST.CDS.1266.
- H2O + Glycylphenylalanine ⇌ Glycine + L-Phenylalanine in the cytosol. Gly Phe aminopeptidase (EC 3.4.11.2), encoded by Aliivibrio_sp._A31_bc75__testmultiplegenomes.RAST.CDS.2485 or Aliivibrio_sp._A31_bc75__testmultiplegenomes.RAST.CDS.267 or Aliivibrio_sp._A31_bc75__testmultiplegenomes.RAST.CDS.528 or (Aliivibrio_sp._A31_bc75__testmultiplegenomes.RAST.CDS.2305 or Aliivibrio_sp._A31_bc75__testmultiplegenomes.RAST.CDS.2639) or Aliivibrio_sp._A31_bc75__testmultiplegenomes.RAST.CDS.267 or Aliivibrio_sp._A31_bc75__testmultiplegenomes.RAST.CDS.1266.
- H2O + glytyr ⇌ Glycine + L-Tyrosine in the cytosol. Gly Try aminopeptidase (EC 3.4.11.2), encoded by Aliivibrio_sp._A31_bc75__testmultiplegenomes.RAST.CDS.2485 or Aliivibrio_sp._A31_bc75__testmultiplegenomes.RAST.CDS.267 or Aliivibrio_sp._A31_bc75__testmultiplegenomes.RAST.CDS.528 or (Aliivibrio_sp._A31_bc75__testmultiplegenomes.RAST.CDS.2305 or Aliivibrio_sp._A31_bc75__testmultiplegenomes.RAST.CDS.2639) or Aliivibrio_sp._A31_bc75__testmultiplegenomes.RAST.CDS.267 or Aliivibrio_sp._A31_bc75__testmultiplegenomes.RAST.CDS.1266.
- H2O + L-Methionine + Oxidized thioredoxin ⇌ Reduced thioredoxin + L-methionine-R-sulfoxide in the cytosol. L methionine thioredoxin disulfide S oxidoreductase L methionine R S oxide forming (EC 1.8.4.14), encoded by Aliivibrio_sp._A31_bc75__testmultiplegenomes.RAST.CDS.532.
- Adenosine 5'-phosphosulfate + Reduced thioredoxin → H+ + AMP + Sulfite + Oxidized thioredoxin in the cytosol. AMP sulfite thioredoxin disulfide oxidoreductaseadenosine 5 phosphosulfate forming (EC 1.8.4.10), encoded by Aliivibrio_sp._A31_bc75__testmultiplegenomes.RAST.CDS.1565.
- H2O + Oxidized thioredoxin + peptmet_L ⇌ Reduced thioredoxin + peptmetox_L in the cytosol. peptide methionine thioredoxin disulfide S oxidoreductase (EC 1.8.4.12), encoded by Aliivibrio_sp._A31_bc75__testmultiplegenomes.RAST.CDS.2760 or Aliivibrio_sp._A31_bc75__testmultiplegenomes.RAST.CDS.950.
- O-Acetyl-L-serine + Thiosulfate + Reduced thioredoxin → H+ + Acetate + Sulfite + L-Cysteine + Oxidized thioredoxin in the cytosol. O3 acetyl L serine thiosulfate 2 amino 2 carboxyethyltransferase reducing L cysteine forming (EC 2.5.1.47, 2.5.1.49), encoded by Aliivibrio_sp._A31_bc75__testmultiplegenomes.RAST.CDS.2554.
- Reduced thioredoxin + L-Methionine Sulfoxide ⇌ H2O + L-Methionine + Oxidized thioredoxin in the cytosol. L methionine S oxide reductase (EC 1.8.4.5), encoded by Aliivibrio_sp._A31_bc75__testmultiplegenomes.RAST.CDS.2957.
- Hydrogen peroxide + Reduced thioredoxin → 2 H2O + Oxidized thioredoxin in the cytosol. hydrogen peroxide reductase thioredoxin (EC 1.11.1.-), encoded by Aliivibrio_sp._A31_bc75__testmultiplegenomes.RAST.CDS.2528.
- 3 Fumarate + Protoporphyrinogen IX ⇌ Protoporphyrin + 3 Succinate in the cytosol. protoporphyrinogen oxidase anaerobic (EC 1.3.3.4), encoded by Aliivibrio_sp._A31_bc75__testmultiplegenomes.RAST.CDS.1853.
- H2O + Glycerophosphoserine ⇌ H+ + L-Serine + Glycerol 3-phosphate in the cytosol. Glycerophosphodiester phosphodiesterase Glycerophosphoserine (EC 3.1.4.46), encoded by Aliivibrio_sp._A31_bc75__testmultiplegenomes.RAST.CDS.3000.
- H2O + 1-tetradecanoyl-sn-glycerol 3-phosphate ⇌ H+ + Glycerol 3-phosphate + Tetradecanoate (n-C14:0) in the cytosol. Lysophospholipase L1 2 acylglycerophosphotidate n C14 0 periplasm (EC 3.1.1.5), encoded by (Aliivibrio_sp._A31_bc75__testmultiplegenomes.RAST.CDS.4212 or Aliivibrio_sp._A31_bc75__testmultiplegenomes.RAST.CDS.2765) or (Aliivibrio_sp._A31_bc75__testmultiplegenomes.RAST.CDS.788 or Aliivibrio_sp._A31_bc75__testmultiplegenomes.RAST.CDS.1973).
- H2O + 2-tetradecanoyl-sn-glycerol 3-phosphate ⇌ 2 H+ + Glycerol 3-phosphate + Tetradecanoate (n-C14:0) in the cytosol. Lysophospholipase L2 2 acylglycerophosphotidate n C14 0 (EC 3.1.1.5), encoded by (Aliivibrio_sp._A31_bc75__testmultiplegenomes.RAST.CDS.2765 or Aliivibrio_sp._A31_bc75__testmultiplegenomes.RAST.CDS.4212) or (Aliivibrio_sp._A31_bc75__testmultiplegenomes.RAST.CDS.788 or Aliivibrio_sp._A31_bc75__testmultiplegenomes.RAST.CDS.1973).
- H2O + 2-hexadecanoyl-sn-glycerol 3-phosphate ⇌ 2 H+ + Glycerol 3-phosphate + Hexadecanoate (n-C16:0) in the cytosol. Lysophospholipase L2 2 acylglycerophosphotidate n C16 0 (EC 3.1.1.5), encoded by (Aliivibrio_sp._A31_bc75__testmultiplegenomes.RAST.CDS.4212 or Aliivibrio_sp._A31_bc75__testmultiplegenomes.RAST.CDS.2765) or (Aliivibrio_sp._A31_bc75__testmultiplegenomes.RAST.CDS.1973 or Aliivibrio_sp._A31_bc75__testmultiplegenomes.RAST.CDS.788).
- H2O + 2-hexadec-9-enoyl-sn-glycerol 3-phosphate ⇌ 2 H+ + Glycerol 3-phosphate + Hexadecenoate (n-C16:1) in the cytosol. Lysophospholipase L2 2 acylglycerophosphotidate n C16 1 (EC 3.1.1.5), encoded by (Aliivibrio_sp._A31_bc75__testmultiplegenomes.RAST.CDS.2765 or Aliivibrio_sp._A31_bc75__testmultiplegenomes.RAST.CDS.4212) or (Aliivibrio_sp._A31_bc75__testmultiplegenomes.RAST.CDS.788 or Aliivibrio_sp._A31_bc75__testmultiplegenomes.RAST.CDS.1973).
- H2O + 2-octadecanoyl-sn-glycerol 3-phosphate ⇌ 2 H+ + Glycerol 3-phosphate + Octadecanoate (n-C18:0) in the cytosol. Lysophospholipase L2 2 acylglycerophosphotidate n C18 0 (EC 3.1.1.5), encoded by (Aliivibrio_sp._A31_bc75__testmultiplegenomes.RAST.CDS.4212 or Aliivibrio_sp._A31_bc75__testmultiplegenomes.RAST.CDS.2765) or (Aliivibrio_sp._A31_bc75__testmultiplegenomes.RAST.CDS.788 or Aliivibrio_sp._A31_bc75__testmultiplegenomes.RAST.CDS.1973).
- H2O + 2-octadec-11-enoyl-sn-glycerol 3-phosphate ⇌ 2 H+ + Glycerol 3-phosphate + Octadecenoate (n-C18:1) in the cytosol. Lysophospholipase L2 2 acylglycerophosphotidate n C18 1 (EC 3.1.1.5), encoded by (Aliivibrio_sp._A31_bc75__testmultiplegenomes.RAST.CDS.2765 or Aliivibrio_sp._A31_bc75__testmultiplegenomes.RAST.CDS.4212) or (Aliivibrio_sp._A31_bc75__testmultiplegenomes.RAST.CDS.1973 or Aliivibrio_sp._A31_bc75__testmultiplegenomes.RAST.CDS.788).
- Glycerol 3-phosphate + CDP-1,2-didodecanoylglycerol ⇌ CMP + Phosphatidylglycerophosphate (didodecanoyl, n-C12:0) in the cytosol. Phosphatidylglycerol synthase n C12 0 (EC 2.7.8.5), encoded by Aliivibrio_sp._A31_bc75__testmultiplegenomes.RAST.CDS.80.
- H2O + Phosphatidylglycerophosphate (didodecanoyl, n-C12:0) → H+ + Phosphate + Phosphatidylglycerol (didodecanoyl, n-C12:0) in the cytosol. phosphatidylglycerol phosphate phosphatase periplasm n C14 0 (EC 3.1.3.27), encoded by Aliivibrio_sp._A31_bc75__testmultiplegenomes.RAST.CDS.1167 or Aliivibrio_sp._A31_bc75__testmultiplegenomes.RAST.CDS.217.
- Glycerol 3-phosphate + CDP-1,2-ditetradecanoylglycerol ⇌ CMP + Phosphatidylglycerophosphate (ditetradecanoyl, n-C14:0) in the cytosol. Phosphatidylglycerol synthase n C14 0 (EC 2.7.8.5), encoded by Aliivibrio_sp._A31_bc75__testmultiplegenomes.RAST.CDS.80.
- H2O + Phosphatidylglycerophosphate (ditetradecanoyl, n-C14:0) → H+ + Phosphate + Phosphatidylglycerol (ditetradecanoyl, n-C14:0) in the cytosol. phosphatidylglycerol phosphate phosphatase periplasm n C14 0 (EC 3.1.3.27), encoded by Aliivibrio_sp._A31_bc75__testmultiplegenomes.RAST.CDS.1167 or Aliivibrio_sp._A31_bc75__testmultiplegenomes.RAST.CDS.217.
- Glycerol 3-phosphate + CDP-1,2-ditetradec-7-enoylglycerol ⇌ CMP + Phosphatidylglycerophosphate (ditetradec-7-enoyl, n-C14:1) in the cytosol. Phosphatidylglycerol synthase n C14 1 (EC 2.7.8.5), encoded by Aliivibrio_sp._A31_bc75__testmultiplegenomes.RAST.CDS.80.
- H2O + Phosphatidylglycerophosphate (ditetradec-7-enoyl, n-C14:1) → H+ + Phosphate + Phosphatidylglycerol (ditetradec-7-enoyl, n-C14:1) in the cytosol. phosphatidylglycerol phosphate phosphatase periplasm n C14 1 (EC 3.1.3.27), encoded by Aliivibrio_sp._A31_bc75__testmultiplegenomes.RAST.CDS.1167 or Aliivibrio_sp._A31_bc75__testmultiplegenomes.RAST.CDS.217.
- Glycerol 3-phosphate + CDP-1,2-dihexadecanoylglycerol ⇌ CMP + Phosphatidylglycerophosphate (dihexadecanoyl, n-C16:0) in the cytosol. Phosphatidylglycerol synthase n C16 0 (EC 2.7.8.5), encoded by Aliivibrio_sp._A31_bc75__testmultiplegenomes.RAST.CDS.80.
- H2O + Phosphatidylglycerophosphate (dihexadecanoyl, n-C16:0) → H+ + Phosphate + Phosphatidylglycerol (dihexadecanoyl, n-C16:0) in the cytosol. phosphatidylglycerol phosphate phosphatase periplasm n C16 0 (EC 3.1.3.27), encoded by Aliivibrio_sp._A31_bc75__testmultiplegenomes.RAST.CDS.1167 or Aliivibrio_sp._A31_bc75__testmultiplegenomes.RAST.CDS.217.
- Phosphatidylglycerol (dihexadecanoyl, n-C16:0) + alipp ⇌ H+ + 2-Acyl-sn-glycero-3-phosphoglycerol (n-C16:0) + lipp in the cytosol. apolipoprotein N acyltransferase phosphatidylglycerol periplasm, encoded by Aliivibrio_sp._A31_bc75__testmultiplegenomes.RAST.CDS.1116.
- ATP + Hexadecanoate (n-C16:0) + 2-Acyl-sn-glycero-3-phosphoglycerol (n-C16:0) → H+ + Diphosphate + AMP + Phosphatidylglycerol (dihexadecanoyl, n-C16:0) in the cytosol. 2 acyl glycerophospho glycerol acyltransferase n C16 0 (EC 2.3.1.40), encoded by Aliivibrio_sp._A31_bc75__testmultiplegenomes.RAST.CDS.35.
- H2O + 2-Acyl-sn-glycero-3-phosphoglycerol (n-C16:0) ⇌ H+ + Hexadecanoate (n-C16:0) + Glycerophosphoglycerol in the cytosol. Lysophospholipase L2 2 acylglycerophosphoglycerol n C16 0 (EC 3.1.1.5), encoded by (Aliivibrio_sp._A31_bc75__testmultiplegenomes.RAST.CDS.2765 or Aliivibrio_sp._A31_bc75__testmultiplegenomes.RAST.CDS.4212) or (Aliivibrio_sp._A31_bc75__testmultiplegenomes.RAST.CDS.788 or Aliivibrio_sp._A31_bc75__testmultiplegenomes.RAST.CDS.1973).
- H2O + 1-Acyl-sn-glycero-3-phosphoglycerol (n-C14:0) ⇌ H+ + Tetradecanoate (n-C14:0) + Glycerophosphoglycerol in the cytosol. Lysophospholipase L1 2 acylglycerophosphoglycerol n C14 0 periplasm (EC 3.1.1.5), encoded by (Aliivibrio_sp._A31_bc75__testmultiplegenomes.RAST.CDS.2765 or Aliivibrio_sp._A31_bc75__testmultiplegenomes.RAST.CDS.4212) or (Aliivibrio_sp._A31_bc75__testmultiplegenomes.RAST.CDS.788 or Aliivibrio_sp._A31_bc75__testmultiplegenomes.RAST.CDS.1973).
- H2O + 1-Acyl-sn-glycero-3-phosphoglycerol (n-C14:1) ⇌ H+ + Tetradecenoate (n-C14:1) + Glycerophosphoglycerol in the cytosol. Lysophospholipase L1 2 acylglycerophosphoglycerol n C14 1 periplasm (EC 3.1.1.5), encoded by (Aliivibrio_sp._A31_bc75__testmultiplegenomes.RAST.CDS.2765 or Aliivibrio_sp._A31_bc75__testmultiplegenomes.RAST.CDS.4212) or (Aliivibrio_sp._A31_bc75__testmultiplegenomes.RAST.CDS.788 or Aliivibrio_sp._A31_bc75__testmultiplegenomes.RAST.CDS.1973).
- H2O + 1-Acyl-sn-glycero-3-phosphoglycerol (n-C16:0) ⇌ H+ + Hexadecanoate (n-C16:0) + Glycerophosphoglycerol in the cytosol. Lysophospholipase L1 2 acylglycerophosphoglycerol n C16 0 periplasm (EC 3.1.1.5), encoded by (Aliivibrio_sp._A31_bc75__testmultiplegenomes.RAST.CDS.2765 or Aliivibrio_sp._A31_bc75__testmultiplegenomes.RAST.CDS.4212) or (Aliivibrio_sp._A31_bc75__testmultiplegenomes.RAST.CDS.788 or Aliivibrio_sp._A31_bc75__testmultiplegenomes.RAST.CDS.1973).
- H2O + 1-Acyl-sn-glycero-3-phosphoglycerol (n-C16:1) ⇌ H+ + Hexadecenoate (n-C16:1) + Glycerophosphoglycerol in the cytosol. Lysophospholipase L1 2 acylglycerophosphoglycerol n C16 1 periplasm (EC 3.1.1.5), encoded by (Aliivibrio_sp._A31_bc75__testmultiplegenomes.RAST.CDS.4212 or Aliivibrio_sp._A31_bc75__testmultiplegenomes.RAST.CDS.2765) or (Aliivibrio_sp._A31_bc75__testmultiplegenomes.RAST.CDS.788 or Aliivibrio_sp._A31_bc75__testmultiplegenomes.RAST.CDS.1973).
- H2O + 1-Acyl-sn-glycero-3-phosphoglycerol (n-C18:0) ⇌ H+ + Octadecanoate (n-C18:0) + Glycerophosphoglycerol in the cytosol. Lysophospholipase L1 2 acylglycerophosphoglycerol n C18 0 periplasm (EC 3.1.1.5), encoded by (Aliivibrio_sp._A31_bc75__testmultiplegenomes.RAST.CDS.4212 or Aliivibrio_sp._A31_bc75__testmultiplegenomes.RAST.CDS.2765) or (Aliivibrio_sp._A31_bc75__testmultiplegenomes.RAST.CDS.1973 or Aliivibrio_sp._A31_bc75__testmultiplegenomes.RAST.CDS.788).
- H2O + 1-Acyl-sn-glycero-3-phosphoglycerol (n-C18:1) ⇌ H+ + Octadecenoate (n-C18:1) + Glycerophosphoglycerol in the cytosol. Lysophospholipase L1 2 acylglycerophosphoglycerol n C18 1 periplasm (EC 3.1.1.5), encoded by (Aliivibrio_sp._A31_bc75__testmultiplegenomes.RAST.CDS.4212 or Aliivibrio_sp._A31_bc75__testmultiplegenomes.RAST.CDS.2765) or (Aliivibrio_sp._A31_bc75__testmultiplegenomes.RAST.CDS.788 or Aliivibrio_sp._A31_bc75__testmultiplegenomes.RAST.CDS.1973).
- H2O + 2-Acyl-sn-glycero-3-phosphoglycerol (n-C14:0) ⇌ H+ + Tetradecanoate (n-C14:0) + Glycerophosphoglycerol in the cytosol. Lysophospholipase L2 2 acylglycerophosphoglycerol n C14 0 (EC 3.1.1.5), encoded by (Aliivibrio_sp._A31_bc75__testmultiplegenomes.RAST.CDS.4212 or Aliivibrio_sp._A31_bc75__testmultiplegenomes.RAST.CDS.2765) or (Aliivibrio_sp._A31_bc75__testmultiplegenomes.RAST.CDS.788 or Aliivibrio_sp._A31_bc75__testmultiplegenomes.RAST.CDS.1973).
- H2O + 2-Acyl-sn-glycero-3-phosphoglycerol (n-C16:1) ⇌ H+ + Hexadecenoate (n-C16:1) + Glycerophosphoglycerol in the cytosol. Lysophospholipase L2 2 acylglycerophosphoglycerol n C16 1 (EC 3.1.1.5), encoded by (Aliivibrio_sp._A31_bc75__testmultiplegenomes.RAST.CDS.2765 or Aliivibrio_sp._A31_bc75__testmultiplegenomes.RAST.CDS.4212) or (Aliivibrio_sp._A31_bc75__testmultiplegenomes.RAST.CDS.788 or Aliivibrio_sp._A31_bc75__testmultiplegenomes.RAST.CDS.1973).
- H2O + 2-Acyl-sn-glycero-3-phosphoglycerol (n-C18:0) ⇌ H+ + Octadecanoate (n-C18:0) + Glycerophosphoglycerol in the cytosol. Lysophospholipase L2 2 acylglycerophosphoglycerol n C18 0 (EC 3.1.1.5), encoded by (Aliivibrio_sp._A31_bc75__testmultiplegenomes.RAST.CDS.4212 or Aliivibrio_sp._A31_bc75__testmultiplegenomes.RAST.CDS.2765) or (Aliivibrio_sp._A31_bc75__testmultiplegenomes.RAST.CDS.1973 or Aliivibrio_sp._A31_bc75__testmultiplegenomes.RAST.CDS.788).
- H2O + 2-Acyl-sn-glycero-3-phosphoglycerol (n-C18:1) ⇌ H+ + Octadecenoate (n-C18:1) + Glycerophosphoglycerol in the cytosol. Lysophospholipase L2 2 acylglycerophosphoglycerol n C18 1 (EC 3.1.1.5), encoded by (Aliivibrio_sp._A31_bc75__testmultiplegenomes.RAST.CDS.4212 or Aliivibrio_sp._A31_bc75__testmultiplegenomes.RAST.CDS.2765) or (Aliivibrio_sp._A31_bc75__testmultiplegenomes.RAST.CDS.1973 or Aliivibrio_sp._A31_bc75__testmultiplegenomes.RAST.CDS.788).
- ATP + Octadecenoate (n-C18:1) + 2-Acyl-sn-glycero-3-phosphoethanolamine (n-C18:1) → H+ + Diphosphate + AMP + Phosphatidylethanolamine (dioctadec-11-enoyl, n-C18:1) in the cytosol. 2 acyl glycerophospho ethanolamine acyltransferase n C18 1 (EC 2.3.1.40), encoded by Aliivibrio_sp._A31_bc75__testmultiplegenomes.RAST.CDS.35.
- ATP + Octadecenoate (n-C18:1) + 2-Acyl-sn-glycero-3-phosphoglycerol (n-C18:1) → H+ + Diphosphate + AMP + Phosphatidylglycerol (dioctadec-11-enoyl, n-C18:1) in the cytosol. 2 acyl glycerophospho glycerol acyltransferase n C18 1 (EC 2.3.1.40), encoded by Aliivibrio_sp._A31_bc75__testmultiplegenomes.RAST.CDS.35.
- H2O + 2-Acyl-sn-glycero-3-phosphoethanolamine (n-C18:1) ⇌ H+ + Sn-Glycero-3-phosphoethanolamine + Octadecenoate (n-C18:1) in the cytosol. Lysophospholipase L2 2 acylglycerophosphoethanolamine n C18 1 (EC 3.1.1.5), encoded by (Aliivibrio_sp._A31_bc75__testmultiplegenomes.RAST.CDS.2765 or Aliivibrio_sp._A31_bc75__testmultiplegenomes.RAST.CDS.4212) or (Aliivibrio_sp._A31_bc75__testmultiplegenomes.RAST.CDS.1973 or Aliivibrio_sp._A31_bc75__testmultiplegenomes.RAST.CDS.788).
- H2O + 1-Acyl-sn-glycero-3-phosphoethanolamine (n-C14:0) ⇌ H+ + Sn-Glycero-3-phosphoethanolamine + Tetradecanoate (n-C14:0) in the cytosol. Lysophospholipase L1 2 acylglycerophosphoethanolamine n C14 0 periplasm (EC 3.1.1.5), encoded by (Aliivibrio_sp._A31_bc75__testmultiplegenomes.RAST.CDS.2765 or Aliivibrio_sp._A31_bc75__testmultiplegenomes.RAST.CDS.4212) or (Aliivibrio_sp._A31_bc75__testmultiplegenomes.RAST.CDS.1973 or Aliivibrio_sp._A31_bc75__testmultiplegenomes.RAST.CDS.788).
- H2O + 1-Acyl-sn-glycero-3-phosphoethanolamine (n-C14:1) ⇌ H+ + Sn-Glycero-3-phosphoethanolamine + Tetradecenoate (n-C14:1) in the cytosol. Lysophospholipase L1 2 acylglycerophosphoethanolamine n C14 1 periplasm (EC 3.1.1.5), encoded by (Aliivibrio_sp._A31_bc75__testmultiplegenomes.RAST.CDS.2765 or Aliivibrio_sp._A31_bc75__testmultiplegenomes.RAST.CDS.4212) or (Aliivibrio_sp._A31_bc75__testmultiplegenomes.RAST.CDS.788 or Aliivibrio_sp._A31_bc75__testmultiplegenomes.RAST.CDS.1973).
- H2O + 1-Acyl-sn-glycero-3-phosphoethanolamine (n-C16:0) ⇌ H+ + Hexadecanoate (n-C16:0) + Sn-Glycero-3-phosphoethanolamine in the cytosol. Lysophospholipase L1 2 acylglycerophosphoethanolamine n C16 0 periplasm (EC 3.1.1.5), encoded by (Aliivibrio_sp._A31_bc75__testmultiplegenomes.RAST.CDS.2765 or Aliivibrio_sp._A31_bc75__testmultiplegenomes.RAST.CDS.4212) or (Aliivibrio_sp._A31_bc75__testmultiplegenomes.RAST.CDS.1973 or Aliivibrio_sp._A31_bc75__testmultiplegenomes.RAST.CDS.788).
- H2O + 1-Acyl-sn-glycero-3-phosphoethanolamine (n-C16:1) ⇌ H+ + Sn-Glycero-3-phosphoethanolamine + Hexadecenoate (n-C16:1) in the cytosol. Lysophospholipase L1 2 acylglycerophosphoethanolamine n C16 1 periplasm (EC 3.1.1.5), encoded by (Aliivibrio_sp._A31_bc75__testmultiplegenomes.RAST.CDS.2765 or Aliivibrio_sp._A31_bc75__testmultiplegenomes.RAST.CDS.4212) or (Aliivibrio_sp._A31_bc75__testmultiplegenomes.RAST.CDS.788 or Aliivibrio_sp._A31_bc75__testmultiplegenomes.RAST.CDS.1973).
- H2O + 2-Acyl-sn-glycero-3-phosphoethanolamine (n-C14:0) ⇌ H+ + Sn-Glycero-3-phosphoethanolamine + Tetradecanoate (n-C14:0) in the cytosol. Lysophospholipase L2 2 acylglycerophosphoethanolamine n C14 0 (EC 3.1.1.5), encoded by (Aliivibrio_sp._A31_bc75__testmultiplegenomes.RAST.CDS.2765 or Aliivibrio_sp._A31_bc75__testmultiplegenomes.RAST.CDS.4212) or (Aliivibrio_sp._A31_bc75__testmultiplegenomes.RAST.CDS.1973 or Aliivibrio_sp._A31_bc75__testmultiplegenomes.RAST.CDS.788).
- H2O + 2-Acyl-sn-glycero-3-phosphoethanolamine (n-C16:0) ⇌ H+ + Hexadecanoate (n-C16:0) + Sn-Glycero-3-phosphoethanolamine in the cytosol. Lysophospholipase L2 2 acylglycerophosphoethanolamine n C16 0 (EC 3.1.1.5), encoded by (Aliivibrio_sp._A31_bc75__testmultiplegenomes.RAST.CDS.4212 or Aliivibrio_sp._A31_bc75__testmultiplegenomes.RAST.CDS.2765) or (Aliivibrio_sp._A31_bc75__testmultiplegenomes.RAST.CDS.1973 or Aliivibrio_sp._A31_bc75__testmultiplegenomes.RAST.CDS.788).
- H2O + 2-Acyl-sn-glycero-3-phosphoethanolamine (n-C16:1) ⇌ H+ + Sn-Glycero-3-phosphoethanolamine + Hexadecenoate (n-C16:1) in the cytosol. Lysophospholipase L2 2 acylglycerophosphoethanolamine n C16 1 (EC 3.1.1.5), encoded by (Aliivibrio_sp._A31_bc75__testmultiplegenomes.RAST.CDS.4212 or Aliivibrio_sp._A31_bc75__testmultiplegenomes.RAST.CDS.2765) or (Aliivibrio_sp._A31_bc75__testmultiplegenomes.RAST.CDS.1973 or Aliivibrio_sp._A31_bc75__testmultiplegenomes.RAST.CDS.788).
- H2O + 2-Acyl-sn-glycero-3-phosphoethanolamine (n-C18:0) ⇌ H+ + Sn-Glycero-3-phosphoethanolamine + Octadecanoate (n-C18:0) in the cytosol. Lysophospholipase L2 2 acylglycerophosphoethanolamine n C18 0 (EC 3.1.1.5), encoded by (Aliivibrio_sp._A31_bc75__testmultiplegenomes.RAST.CDS.2765 or Aliivibrio_sp._A31_bc75__testmultiplegenomes.RAST.CDS.4212) or (Aliivibrio_sp._A31_bc75__testmultiplegenomes.RAST.CDS.1973 or Aliivibrio_sp._A31_bc75__testmultiplegenomes.RAST.CDS.788).
- ATP + Octadecanoate (n-C18:0) + 2-Acyl-sn-glycero-3-phosphoethanolamine (n-C18:0) → H+ + Diphosphate + AMP + Phosphatidylethanolamine (dioctadecanoyl, n-C18:0) in the cytosol. 2 acyl glycerophospho ethanolamine acyltransferase n C18 0 (EC 2.3.1.40), encoded by Aliivibrio_sp._A31_bc75__testmultiplegenomes.RAST.CDS.35.
- ATP + Octadecanoate (n-C18:0) + 2-Acyl-sn-glycero-3-phosphoglycerol (n-C18:0) → H+ + Diphosphate + AMP + Phosphatidylglycerol (dioctadecanoyl, n-C18:0) in the cytosol. 2 acyl glycerophospho glycerol acyltransferase n C18 0 (EC 2.3.1.40), encoded by Aliivibrio_sp._A31_bc75__testmultiplegenomes.RAST.CDS.35.
- 2 Phosphatidylglycerol (dioctadecanoyl, n-C18:0) → Glycerol + Cardiolipin (tetraoctadecanoyl, n-C18:0) in the cytosol. stearoyl cardiolipin synthase, encoded by unknown gene.
- H2O + 1,2-dioctadecanoyl-sn-glycerol 3-phosphate ⇌ H+ + Octadecanoate (n-C18:0) + 2-octadecanoyl-sn-glycerol 3-phosphate in the cytosol. Phospholipase A1 phosphatidate n C18 0 periplasm (EC 3.1.1.32), encoded by Aliivibrio_sp._A31_bc75__testmultiplegenomes.RAST.CDS.205.
- ATP + Hexadecenoate (n-C16:1) + 2-Acyl-sn-glycero-3-phosphoglycerol (n-C16:1) → H+ + Diphosphate + AMP + Phosphatidylglycerol (dihexadec-9-enoyl, n-C16:1) in the cytosol. 2 acyl glycerophospho glycerol acyltransferase n C16 1 (EC 2.3.1.40), encoded by Aliivibrio_sp._A31_bc75__testmultiplegenomes.RAST.CDS.35.
- ATP + Coenzyme A + Hexadecenoate (n-C16:1) → Diphosphate + AMP + Hexadecenoyl-CoA (n-C16:1CoA) in the cytosol. fatty acid CoA ligase hexadecenoate peroxisomal, encoded by Aliivibrio_sp._A31_bc75__testmultiplegenomes.RAST.CDS.2196 or Aliivibrio_sp._A31_bc75__testmultiplegenomes.RAST.CDS.1353 or Aliivibrio_sp._A31_bc75__testmultiplegenomes.RAST.CDS.2752 or Aliivibrio_sp._A31_bc75__testmultiplegenomes.RAST.CDS.2204.
- ATP + Hexadecanoate (n-C16:0) + 2-Acyl-sn-glycero-3-phosphoethanolamine (n-C16:0) → H+ + Diphosphate + AMP + Phosphatidylethanolamine (dihexadecanoyl, n-C16:0) in the cytosol. 2 acyl glycerophospho ethanolamine acyltransferase n C16 0 (EC 2.3.1.40), encoded by Aliivibrio_sp._A31_bc75__testmultiplegenomes.RAST.CDS.35.
- Phosphatidylethanolamine (dihexadecanoyl, n-C16:0) + alipp ⇌ H+ + 2-Acyl-sn-glycero-3-phosphoethanolamine (n-C16:0) + lipp in the cytosol. apolipoprotein N acyltransferase phosphatidylethanolamine periplasm, encoded by Aliivibrio_sp._A31_bc75__testmultiplegenomes.RAST.CDS.1116.
- ATP + Tetradecenoate (n-C14:1) + 2-Acyl-sn-glycero-3-phosphoethanolamine (n-C14:1) → H+ + Diphosphate + AMP + Phosphatidylethanolamine (ditetradec-7-enoyl, n-C14:1) in the cytosol. 2 acyl glycerophospho ethanolamine acyltransferase n C14 1 (EC 2.3.1.40), encoded by Aliivibrio_sp._A31_bc75__testmultiplegenomes.RAST.CDS.35.
- ATP + Coenzyme A + Octadecenoate (n-C18:1) → Diphosphate + AMP + Octadecenoyl-CoA (n-C18:1CoA) in the cytosol. fatty acid CoA ligase octadecenoate, encoded by Aliivibrio_sp._A31_bc75__testmultiplegenomes.RAST.CDS.2204 or Aliivibrio_sp._A31_bc75__testmultiplegenomes.RAST.CDS.2752 or Aliivibrio_sp._A31_bc75__testmultiplegenomes.RAST.CDS.1353 or Aliivibrio_sp._A31_bc75__testmultiplegenomes.RAST.CDS.2196.
- Glycerol 3-phosphate + CDP-1,2-dihexadec-9-enoylglycerol ⇌ CMP + Phosphatidylglycerophosphate (dihexadec-9-enoyl, n-C16:1) in the cytosol. Phosphatidylglycerol synthase n C16 1 (EC 2.7.8.5), encoded by Aliivibrio_sp._A31_bc75__testmultiplegenomes.RAST.CDS.80.
- H2O + Phosphatidylglycerophosphate (dihexadec-9-enoyl, n-C16:1) → H+ + Phosphate + Phosphatidylglycerol (dihexadec-9-enoyl, n-C16:1) in the cytosol. phosphatidylglycerol phosphate phosphatase periplasm n C16 1 (EC 3.1.3.27), encoded by Aliivibrio_sp._A31_bc75__testmultiplegenomes.RAST.CDS.1167 or Aliivibrio_sp._A31_bc75__testmultiplegenomes.RAST.CDS.217.
- Glycerol 3-phosphate + CDP-1,2-dioctadecanoylglycerol ⇌ CMP + Phosphatidylglycerophosphate (dioctadecanoyl, n-C18:0) in the cytosol. Phosphatidylglycerol synthase n C18 0 (EC 2.7.8.5), encoded by Aliivibrio_sp._A31_bc75__testmultiplegenomes.RAST.CDS.80.
- H2O + Phosphatidylglycerophosphate (dioctadecanoyl, n-C18:0) → H+ + Phosphate + Phosphatidylglycerol (dioctadecanoyl, n-C18:0) in the cytosol. phosphatidylglycerol phosphate phosphatase periplasm n C18 0 (EC 3.1.3.27), encoded by Aliivibrio_sp._A31_bc75__testmultiplegenomes.RAST.CDS.1167 or Aliivibrio_sp._A31_bc75__testmultiplegenomes.RAST.CDS.217.
- H+ + Glycerol 3-phosphate + Palmitoyl-CoA (n-C16:0CoA) → Coenzyme A + 1-hexadecanoyl-sn-glycerol 3-phosphate in the cytosol. glycerol 3 phosphate acyl coa acyltransferase 16 0 (EC 2.3.1.15), encoded by Aliivibrio_sp._A31_bc75__testmultiplegenomes.RAST.CDS.2011.
- Glycerol 3-phosphate + Tetradecanoyl-CoA (n-C14:0CoA) → Coenzyme A + 1-tetradecanoyl-sn-glycerol 3-phosphate in the cytosol. myristoyl glycerol 3 phosphate O acyltransferase (EC 2.3.1.15), encoded by Aliivibrio_sp._A31_bc75__testmultiplegenomes.RAST.CDS.2011.
- Glycerol 3-phosphate + cdpdihpdecg ⇌ CMP + pgpi17 in the cytosol. isoheptadecanoyl CDPdiacylglycerol sn glycerol 3 phosphate 3 phosphatidyltransferase (EC 2.7.8.5), encoded by Aliivibrio_sp._A31_bc75__testmultiplegenomes.RAST.CDS.80.
- H2O + pgpi17 → H+ + Phosphate + pgi17 in the cytosol. isoheptadecanoyl Phosphatidylglycerophosphate phosphohydrolase (EC 3.1.3.27), encoded by Aliivibrio_sp._A31_bc75__testmultiplegenomes.RAST.CDS.1167 or Aliivibrio_sp._A31_bc75__testmultiplegenomes.RAST.CDS.217.
- Glycerol 3-phosphate + cdpdaihpdecg ⇌ CMP + pgpai17 in the cytosol. anteisoheptadecanoyl CDPdiacylglycerol sn glycerol 3 phosphate 3 phosphatidyltransferase (EC 2.7.8.5), encoded by Aliivibrio_sp._A31_bc75__testmultiplegenomes.RAST.CDS.80.
- H2O + pgpai17 → H+ + Phosphate + pgai17 in the cytosol. anteisoheptadecanoyl Phosphatidylglycerophosphate phosphohydrolase (EC 3.1.3.27), encoded by Aliivibrio_sp._A31_bc75__testmultiplegenomes.RAST.CDS.1167 or Aliivibrio_sp._A31_bc75__testmultiplegenomes.RAST.CDS.217.
- Glycerol 3-phosphate + cdpditdecg ⇌ CMP + pgpi14 in the cytosol. isotetradecanoyl CDPdiacylglycerol sn glycerol 3 phosphate 3 phosphatidyltransferase (EC 2.7.8.5), encoded by Aliivibrio_sp._A31_bc75__testmultiplegenomes.RAST.CDS.80.
- H2O + pgpi14 → H+ + Phosphate + pgi14 in the cytosol. isotetradecanoyl Phosphatidylglycerophosphate phosphohydrolase (EC 3.1.3.27), encoded by Aliivibrio_sp._A31_bc75__testmultiplegenomes.RAST.CDS.1167 or Aliivibrio_sp._A31_bc75__testmultiplegenomes.RAST.CDS.217.
- Glycerol 3-phosphate + cdpdipdecg ⇌ CMP + pgpi15 in the cytosol. isopentadecanoyl CDPdiacylglycerol sn glycerol 3 phosphate 3 phosphatidyltransferase (EC 2.7.8.5), encoded by Aliivibrio_sp._A31_bc75__testmultiplegenomes.RAST.CDS.80.
- H2O + pgpi15 → H+ + Phosphate + pgi15 in the cytosol. isopentadecanoyl Phosphatidylglycerophosphate phosphohydrolase (EC 3.1.3.27), encoded by Aliivibrio_sp._A31_bc75__testmultiplegenomes.RAST.CDS.1167 or Aliivibrio_sp._A31_bc75__testmultiplegenomes.RAST.CDS.217.
- Glycerol 3-phosphate + cdpdaipdecg ⇌ CMP + pgpai15 in the cytosol. anteisopentadecanoyl CDPdiacylglycerol sn glycerol 3 phosphate 3 phosphatidyltransferase (EC 2.7.8.5), encoded by Aliivibrio_sp._A31_bc75__testmultiplegenomes.RAST.CDS.80.
- H2O + pgpai15 → H+ + Phosphate + pgai15 in the cytosol. anteisopentadecanoyl Phosphatidylglycerophosphate phosphohydrolase (EC 3.1.3.27), encoded by Aliivibrio_sp._A31_bc75__testmultiplegenomes.RAST.CDS.1167 or Aliivibrio_sp._A31_bc75__testmultiplegenomes.RAST.CDS.217.
- Glycerol 3-phosphate + cdpdihdecg ⇌ CMP + pgpi16 in the cytosol. isohexadecanoyl CDPdiacylglycerol sn glycerol 3 phosphate 3 phosphatidyltransferase (EC 2.7.8.5), encoded by Aliivibrio_sp._A31_bc75__testmultiplegenomes.RAST.CDS.80.
- H2O + pgpi16 → H+ + Phosphate + pgi16 in the cytosol. isohexadecanoyl Phosphatidylglycerophosphate phosphohydrolase (EC 3.1.3.27), encoded by Aliivibrio_sp._A31_bc75__testmultiplegenomes.RAST.CDS.1167 or Aliivibrio_sp._A31_bc75__testmultiplegenomes.RAST.CDS.217.
- L-Serine + CDP-1,2-didodecanoylglycerol → 2 H+ + CMP + Phosphatidylserine (didodecanoyl, n-C12:0) in the cytosol. Phosphatidylserine syntase n C12 0 (EC 2.7.8.8), encoded by Aliivibrio_sp._A31_bc75__testmultiplegenomes.RAST.CDS.2023.
- 2 H+ + Phosphatidylserine (didodecanoyl, n-C12:0) → CO2 + Phosphatidylethanolamine (didodecanoyl, n-C12:0) in the cytosol. Phosphatidylserine decarboxylase n C12 0 (EC 4.1.1.65), encoded by Aliivibrio_sp._A31_bc75__testmultiplegenomes.RAST.CDS.2125.
- L-Serine + CDP-1,2-ditetradecanoylglycerol → 2 H+ + CMP + Phosphatidylserine (ditetradecanoyl, n-C14:0) in the cytosol. Phosphatidylserine syntase n C14 0 (EC 2.7.8.8), encoded by Aliivibrio_sp._A31_bc75__testmultiplegenomes.RAST.CDS.2023.
- 2 H+ + Phosphatidylserine (ditetradecanoyl, n-C14:0) → CO2 + Phosphatidylethanolamine (ditetradecanoyl, n-C14:0) in the cytosol. Phosphatidylserine decarboxylase n C14 0 (EC 4.1.1.65), encoded by Aliivibrio_sp._A31_bc75__testmultiplegenomes.RAST.CDS.2125.
- L-Serine + CDP-1,2-ditetradec-7-enoylglycerol → 2 H+ + CMP + Phosphatidylserine (ditetradec-7-enoyl, n-C14:1) in the cytosol. Phosphatidylserine syntase n C14 1 (EC 2.7.8.8), encoded by Aliivibrio_sp._A31_bc75__testmultiplegenomes.RAST.CDS.2023.
- 2 H+ + Phosphatidylserine (ditetradec-7-enoyl, n-C14:1) → CO2 + Phosphatidylethanolamine (ditetradec-7-enoyl, n-C14:1) in the cytosol. Phosphatidylserine decarboxylase n C14 1 (EC 4.1.1.65), encoded by Aliivibrio_sp._A31_bc75__testmultiplegenomes.RAST.CDS.2125.
- L-Serine + CDP-1,2-dihexadecanoylglycerol → 2 H+ + CMP + Phosphatidylserine (dihexadecanoyl, n-C16:0) in the cytosol. Phosphatidylserine syntase n C16 0 (EC 2.7.8.8), encoded by Aliivibrio_sp._A31_bc75__testmultiplegenomes.RAST.CDS.2023.
- 2 H+ + Phosphatidylserine (dihexadecanoyl, n-C16:0) → CO2 + Phosphatidylethanolamine (dihexadecanoyl, n-C16:0) in the cytosol. Phosphatidylserine decarboxylase n C16 0 (EC 4.1.1.65), encoded by Aliivibrio_sp._A31_bc75__testmultiplegenomes.RAST.CDS.2125.
- L-Serine + CDP-1,2-dihexadec-9-enoylglycerol → 2 H+ + CMP + Phosphatidylserine (dihexadec-9-enoyl, n-C16:1) in the cytosol. Phosphatidylserine syntase n C16 1 (EC 2.7.8.8), encoded by Aliivibrio_sp._A31_bc75__testmultiplegenomes.RAST.CDS.2023.
- 2 H+ + Phosphatidylserine (dihexadec-9-enoyl, n-C16:1) → CO2 + Phosphatidylethanolamine (dihexadec-9enoyl, n-C16:1) in the cytosol. Phosphatidylserine decarboxylase n C16 1 (EC 4.1.1.65), encoded by Aliivibrio_sp._A31_bc75__testmultiplegenomes.RAST.CDS.2125.